Primary bile acid biosynthesis in Limosilactobacillus reuteri
Subsystem of Lactobacillus reuteri strain CSF8 (Tjmoutinho/Lactobacillus), a genome-scale metabolic model of Limosilactobacillus reuteri. It holds 6 reactions and 3 genes.
The model file names no subsystems; reactions are grouped by the subsystem or pathway that their identifiers have in BiGG, VMH, KEGG or MetaCyc, so a group may be only a fragment of its pathway.

- H2O + Taurochenodeoxycholate <-> Taurine + Chenodiol in the cytosol. chenodeoxycholoyltaurine amidohydrolase (EC 3.5.1.24, 3.5.1.74), encoded by 1598_._289_._peg_._1187 or 1598_._289_._peg_._441.
- H2O + Taurocholate <-> Taurine + Cholate in the cytosol. Taurocholate amidohydrolase (EC 3.5.1.24), encoded by 1598_._289_._peg_._1187 or 1598_._289_._peg_._441.
- H2O + Glycocholate <-> Glycine + Cholate in the cytosol. Glycocholate amidohydrolase (EC 3.5.1.24), encoded by 1598_._289_._peg_._1187 or 1598_._289_._peg_._441.
- H2O + Glycochenodeoxycholate <-> Glycine + Chenodiol in the cytosol. Glycochenodeoxycholate amidohydrolase (EC 3.5.1.24), encoded by 1598_._289_._peg_._1187 or 1598_._289_._peg_._441.
- NAD + 3alpha,7alpha,12alpha,24-Tetrahydroxy-5beta-cholestanoyl-CoA <-> NADH + H+ + 3alpha,7alpha,12alpha-Trihydroxy-5beta-24-oxocholestanoyl-CoA in the cytosol. 3alpha,7alpha,12alpha,24-tetrahydroxy-5beta-cholestanoyl-CoA:NAD+ oxidoreductase (EC 1.1.1.35), encoded by 1598_._289_._peg_._111.
- NAD + 3alpha,7alpha,24-Trihydroxy-5beta-cholestanoyl-CoA <-> NADH + H+ + 3alpha,7alpha-Dihydroxy-5beta-24-oxocholestanoyl-CoA in the cytosol. 3alpha,7alpha,24-trihydroxy-5beta-cholestanoyl-CoA:NAD+ oxidoreductase (EC 1.1.1.35), encoded by 1598_._289_._peg_._111.